Amino Acid Metabolism in an organism or community that the file does not name
Subsystem of 1174_or_mb1_mdr_rdr_dp_mb2_lib_bz_fix (JorgeAEP/JorgeEspejel_MasterThesis), a genome-scale metabolic model of an organism or community that the file does not name. It holds 12 reactions and 6 genes.
The model file names no subsystems; reactions are grouped by the subsystem or pathway that their identifiers have in BiGG, VMH, KEGG or MetaCyc, so a group may be only a fragment of its pathway.

reaction | equation | compartment | EC | gene rule | PMID
Acetolactate synthase | (S)-2-Acetolactate + Thiamine diphosphate <-> Pyruvate + Hydroxy ethyl Thiamin diphosphate | cytosol | 2.2.1.6 | CMLODL_00888 | -
O3-Acetyl-L-serine acetate-lyase (adding hydrogen sulfide) | O-Acetyl-L-serine + Reduced thioredoxin + Thiosulfate -> Acetate + L-Cysteine + Sulfite + Oxidized thioredoxin + H+ | cytosol | - | CMLODL_02754 | -
Aminopeptidase | Gly asn L + H2O <-> L-Asparagine + Glycine | cytosol | - | CMLODL_05245 | -
Aminopeptidase | Gly asp L + H2O <-> L-Aspartate + Glycine | cytosol | - | CMLODL_05245 | -
Aminopeptidase | Ala L asp L + H2O <-> L-Alanine + L-Aspartate | cytosol | - | CMLODL_05245 | -
Aminopeptidase | H+ + H2O + Met L ala L C8H16N2O3S <-> L-Alanine + L-Methionine | cytosol | - | CMLODL_05245 | -
Aminopeptidase | Ala L glu L + H2O <-> L-Alanine + L-Glutamate | cytosol | - | CMLODL_05245 | -
Aminopeptidase | Gly glu L + H2O <-> L-Glutamate + Glycine | cytosol | - | CMLODL_05245 | -
Ornithine transacetylase | N2-Acetyl-L-ornithine + L-Glutamate <-> N-Acetyl-L-glutamate + Ornithine | cytosol | 2.3.1.35 | CMLODL_00697 | -
Aminopeptidase | H2O + Gly pro L C7H12N2O3 -> Glycine + H+ + L-Proline | cytosol | - | CMLODL_05245 | -
Phospho-threonine phosphatase | H2O + L-Threonine O-3-phosphate <-> Phosphate + L-Threonine | cytosol | - | CMLODL_05225 | -
PUTA3 | L-Glutamate 5-semialdehyde + H2O + NAD+ -> L-Glutamate + 2 H+ + NADH | cytosol | 1.2.1.88, 1.5.1.12 | CMLODL_04851 | -